One subsystem of Unconfirmed_Organism:_Genus_species_SEED_model (diCenzo-GC/M14_genome_analyses), a genome-scale metabolic model of an organism or community that the file does not name: 4 reactions and 4 genes.
The model file names no subsystems; reactions are grouped by the subsystem or pathway that their identifiers have in BiGG, VMH, KEGG or MetaCyc, so a group may be only a fragment of its pathway.

1. 3-fluorocatechol:oxygen 1,2-oxidoreductase, EC 1.13.11.1
   O2 + 3-Fluorocatechol ⇌ 2 H+ + 2-Fluoro-cis,cis-muconate  (cytosol_0)
   Genes: CDS_4113 or BLJAPNOD_04187

2. rxn07892, EC 1.14.12.-
   NADH + O2 + H+ + Fluorobenzene ⇌ NAD + 4-Fluorocyclohexadiene-cis,cis-1,2-diol  (cytosol_0)
   Genes: BLJAPNOD_03832 or BLJAPNOD_01971

3. 4-fluorocatechol:oxygen 1,2-oxidoreductase, EC 1.13.11.1
   O2 + 4-Fluorocatechol ⇌ 2 H+ + 3-Fluoro-cis,cis-muconate  (cytosol_0)
   Genes: BLJAPNOD_04187 or CDS_4113

4. rxn07893, EC 1.14.12.-
   NADH + O2 + H+ + Fluorobenzene ⇌ NAD + 1-Fluorocyclohexadiene-cis,cis-1,2-diol  (cytosol_0)
   Genes: BLJAPNOD_01971 or BLJAPNOD_03832

Subsystem: Fluorobenzoate degradation